Populus_trichocarpa_SEED_model (dengxiao01/model_contorl): Lysine biosynthesis
Organism: Populus trichocarpa
5 reactions and 10 genes.
The model file names no subsystems; reactions are grouped by the subsystem or pathway that their identifiers have in BiGG, VMH, KEGG or MetaCyc, so a group may be only a fragment of its pathway.

1. LL-2,6-Diaminoheptanedioate 2-epimerase, EC 5.1.1.7
   LL-2,6-Diaminopimelate ⇌ meso-2,6-Diaminopimelate  (stroma_0)
   Genes: Potri.016G120900.1 or Potri.006G102700.1

2. meso 2 6 diaminoheptanedioate carboxy lyase L lysine forming d0, EC 4.1.1.20
   H+ + meso-2,6-Diaminopimelate → CO2 + L-Lysine  (stroma_0)
   Genes: Potri.009G119300.1

3. LL-2,6-diaminoheptanedioate:2-oxoglutarate aminotransferase, EC 2.6.1.83
   2-Oxoglutarate + LL-2,6-Diaminopimelate ⇌ H2O + L-Glutamate + H+ + tetrahydrodipicolinate  (stroma_0)
   Genes: Potri.009G082100.1 or Potri.007G013200.1 or Potri.005G115800.1 or Potri.002G091500.1

4. 2,3,4,5-Tetrahydrodipicolinate:NAD+ oxidoreductase, EC 1.3.1.26
   NAD + tetrahydrodipicolinate ⇌ NADH + H+ + Dihydrodipicolinate  (stroma_0)
   Genes: Potri.017G001900.1 or Potri.015G135400.1 or Potri.007G145900.1

5. 2,3,4,5-Tetrahydrodipicolinate:NADP+ oxidoreductase, EC 1.3.1.26
   NADP + tetrahydrodipicolinate ⇌ NADPH + H+ + Dihydrodipicolinate  (stroma_0)
   Genes: Potri.017G001900.1 or Potri.015G135400.1 or Potri.007G145900.1